Cardiolipin Biosynthesis CL(18:2(9Z,11Z)/18:2(9Z,11Z)/20:4(5Z,8Z,11Z,14Z)/16:0) (SMP0656335)

Organism: Rattus norvegicus
Category: Metabolite Pathway / Metabolic
Propagated by homology from SMP0216548

Summary:
Cardiolipin (CL) is an important component of the inner mitochondrial membrane where it constitutes about 20% of the total lipid composition. It is essential for the optimal function of numerous enzymes that are involved in mitochondrial energy metabolism (Wikipedia). Cardiolipin biosynthesis occurs mainly in the mitochondria, but there also exists an alternative synthesis route for CDP-diacylglycerol that takes place in the endoplasmic reticulum. This second route may supplement this pathway. All membrane-localized enzymes are coloured dark green in the image. First, dihydroxyacetone phosphate (or glycerone phosphate) from glycolysis is used by the cytosolic enzyme glycerol-3-phosphate dehydrogenase [NAD(+)] to synthesize sn-glycerol 3-phosphate. Second, the mitochondrial outer membrane enzyme glycerol-3-phosphate acyltransferase esterifies an acyl-group to the sn-1 position of sn-glycerol 3-phosphate to form 1-acyl-sn-glycerol 3-phosphate (lysophosphatidic acid or LPA). Third, the enzyme 1-acyl-sn-glycerol-3-phosphate acyltransferase converts LPA into phosphatidic acid (PA or 1,2-diacyl-sn-glycerol 3-phosphate) by esterifying an acyl-group to the sn-2 position of the glycerol backbone. PA is then transferred to the inner mitochondrial membrane to continue cardiolipin synthesis. Fourth, magnesium-dependent phosphatidate cytidylyltransferase catalyzes the conversion of PA into CDP-diacylglycerol. Fifth, CDP-diacylglycerol--glycerol-3-phosphate 3-phosphatidyltransferase synthesizes phosphatidylglycerophosphate (PGP). Sixth, phosphatidylglycerophosphatase and protein-tyrosine phosphatase dephosphorylates PGP to form phosphatidylglycerol (PG). Last, cardiolipin synthase catalyzes the synthesis of cardiolipin by transferring a phosphatidyl group from a second CDP-diacylglycerol to PG. It requires a divalent metal cation cofactor.

References:
PMID 15057822, PMID 22673903, PMID 15489334, PMID 15632090